One subsystem of 699034.5.definedminimal (emmamglass/reconstructor), a genome-scale metabolic model of an organism or community that the file does not name: 13 reactions and 37 genes.
The model file names no subsystems; reactions are grouped by the subsystem or pathway that their identifiers have in BiGG, VMH, KEGG or MetaCyc, so a group may be only a fragment of its pathway.
The model names genes by KEGG entries, such as haa:A5892_06050. These are probably homologs, not this organism's own genes.

- Hippurate + H2O <-> Glycine + Benzoate in the cytosol. N-Benzoylglycine amidohydrolase (EC 3.5.1.32), encoded by haa:A5892_06050 or bage:BADSM9389_38660 or roy:G3A56_12125 or cpau:EHF44_05290 or ngl:RG1141_CH37520 or bapi:BBC0122_000750 or rjg:CCGE525_33350 or cjj:CJJ81176_1004 or ngg:RG540_CH38170 or ear:CCG31310 or sht:KO02_09355 or neo:CYG48_17335.
- Phenylpyruvate + O2 -> 2-Hydroxyphenylacetate + CO2 in the cytosol. Phenylpyruvate Dioxygenase (EC 1.13.11.27), encoded by eta:ETA_15010.
- (3S)-3-Hydroxyadipyl-CoA + NAD <-> 3-Oxoadipyl-CoA + NADH + H+ in the cytosol. 3-Hydroxyadipyl-Coa Dehydrogenase (EC 1.1.1.157, 1.1.1.35), encoded by cdf:CD630_10580.
- NAD + CoA + Acetaldehyde <-> NADH + Acetyl-CoA + H+ in the cytosol. Acetaldehyde Dehydrogenase (Acetylating) (EC 1.2.1.10), encoded by cdc:CD196_1792 or cdc:CD196_2753 or cdc:CD196_0353.
- (5Z)-7-carboxy-3-oxohept-5-enoyl-CoA + CoA <-> 5-Carboxy-2-pentenoyl-CoA + Acetyl-CoA in the cytosol. 3-oxo-5,6-dehydrosuberyl-CoA thiolase (EC 2.3.1.16), encoded by nfa:NFA_41970.
- 2-Oxepin-2(3H)-ylideneacetyl-CoA -> 2-(1,2-Epoxy-1,2-dihydrophenyl)acetyl-CoA in the cytosol. 2-(1,2-Epoxy-1,2-Dihydrophenyl)Acetyl-Coa Isomerase (EC 5.3.3.18), encoded by nfa:NFA_41970.
- L-Glutamate + Phenylpyruvate <-> L-Phenylalanine + 2-Oxoglutarate in the cytosol. Phenylalanine Transaminase (EC 2.6.1.1, 2.6.1.5, 2.6.1.57), encoded by cdf:CD630_15490 or cdc:CD196_2223 or cdf:CD630_13390 or cdf:CD630_01070 or pdc:CDIF630_03092 or cdc:CD196_2064 or mdv:C5Q96_00430 or tep:TepRe1_2041.
- NADH + O2 + H+ + (E)-Cinnamate -> cis-3-(3-Carboxyethenyl)-3,5-cyclohexadiene-1,2-diol + NAD in the cytosol. trans-Cinnamate,NADH:oxygen oxidoreductase (2,3-hydroxylating) (EC 1.14.12.19), encoded by mten:GWK48_09685.
- 2-Phenylacetamide + H2O + H+ <-> NH3 + PACT in the cytosol. 2-phenylacetamide amidohydrolase (EC 3.5.1.4), encoded by fbt:D770_25305 or vei:Veis_0353 or lagg:B0E33_10030.
- ATP + CoA + PACT -> Phenylacetyl-CoA + PPi + AMP + 2 H+ in the cytosol. Phenylacetate-Coa Ligase (EC 6.2.1.30), encoded by dwd:DSCW_47150 or dba:Dbac_1405 or dalk:DSCA_28400.
- NADH + H+ + (E)-Cinnamate <-> Phenylpropanoate + NAD in the cytosol. Phenylpropanoate:NAD+ delta2-oxidoreductase (EC 1.3.1.31), encoded by tep:TepRe1_1798 or twi:Thewi_0323 or nth:Nther_1022.
- Phenylpropanoate + NADH + O2 + H+ -> cis-3-(3-carboxyethyl)-3,5-cyclohexadiene-1,2-diol + NAD in the cytosol. 3-phenylpropanoate,NADH:oxygen oxidoreductase (2,3-hydroxylating) (EC 1.14.12.19), encoded by mten:GWK48_09685.
- Caffeoyl-CoA + S-Adenosyl-L-methionine <-> Feruloyl-CoA + S-Adenosyl-homocysteine + H+ in the cytosol. Caffeoyl-CoA O-methyltransferase (EC 2.1.1.104), encoded by bce:BC4378.

Subsystem: Phenylalanine metabolism